One subsystem of Path2Models BMID000000140443, a genome-scale metabolic model of Streptococcus pneumoniae serotype 4 (strain ATCC BAA-334 / TIGR4): 20 reactions and 30 genes.
The model assigns no subsystems; reactions are grouped by the KEGG pathway of their KEGG reaction, so a group may be only a fragment of its pathway. Arrows are two-way because the pipeline did not curate directions.

1. 2-Phospho-D-glycerate 2,3-phosphomutase, EC 5.4.2.1, 5.4.2.4
   3-phospho-D-glycerate <=> 2-phospho-D-glycerate  (intracellular)
   Genes: SP_0240 or SP_0984 or SP_1655 or MetaCyc_GHGN_246_MONOMER or MetaCyc_GHGN_988_MONOMER or MetaCyc_GHGN_1662_MONOMER

2. ATP:(R)-glycerate 3-phosphotransferase, EC 2.7.1.31
   H(+) + 3-phospho-D-glycerate + ADP <=> D-glycerate + ATP  (intracellular)
   Genes: SP_1126

3. ATP:L-aspartate 4-phosphotransferase, EC 2.7.2.4
   ATP + L-aspartate(1-) <=> 4-phosphonato-L-aspartic acid(2-) + ADP  (intracellular)
   Genes: SP_0413 or MetaCyc_GHGN_419_MONOMER

4. L-Aspartate-4-semialdehyde:NADP+ oxidoreductase (phosphorylating), EC 1.2.1.11
   H(+) + 4-phosphonato-L-aspartic acid(2-) + NADPH <=> L-aspartate 4-semialdehyde + NADP(+) + phosphate  (intracellular)
   Genes: SP_1013 or MetaCyc_GHGN_1018_MONOMER

5. L-Homoserine:NAD+ oxidoreductase, EC 1.1.1.3
   H(+) + NADH(2-) + L-aspartate 4-semialdehyde <=> L-homoserine zwitterion + NAD(+)  (intracellular)
   Genes: SP_1361

6. ATP:L-homoserine O-phosphotransferase, EC 2.7.1.39
   H(+) + O-phosphonato-L-homoserine(2-) + ADP <=> ATP + L-homoserine zwitterion  (intracellular)
   Genes: SP_1360 or MetaCyc_GHGN_1366_MONOMER

7. L-homoserine:NADP+ oxidoreductase, EC 1.1.1.3
   H(+) + L-aspartate 4-semialdehyde + NADPH <=> L-homoserine zwitterion + NADP(+)  (intracellular)
   Genes: SP_1361 or MetaCyc_GHGN_1367_MONOMER

8. dihydrolipoylprotein:NAD+ oxidoreductase, EC 1.8.1.4
   H(+) + NADH(2-) + lipoylprotein <=> dihydrolipoylprotein + NAD(+)  (intracellular)
   Genes: SP_1161

9. S-aminomethyldihydrolipoylprotein:(6S)-tetrahydrofolate aminomethyltransferase (ammonia-forming), EC 2.1.2.10
   NH4(+) + dihydrolipoylprotein + (6R)-5,10-methylenetetrahydrofolate <=> (6S)-5,6,7,8-tetrahydrofolate + S(8)-aminomethyldihydrolipoylprotein  (intracellular)
   Genes: SP_1024

10. 5,10-Methylenetetrahydrofolate:glycine hydroxymethyltransferase, EC 2.1.2.1
   (6R)-5,10-methylenetetrahydrofolate + H2O + glycine <=> L-serine + (6S)-5,6,7,8-tetrahydrofolate  (intracellular)
   Genes: SP_1024 or MetaCyc_GHGN_1029_MONOMER

11. L-serine ammonia-lyase, EC 4.2.1.13, 4.3.1.15, 4.3.1.17, 4.3.1.19
   NH4(+) + pyruvate <=> L-serine  (intracellular)
   Genes: SP_0105 or SP_0106 or SP_0450 or MetaCyc_GHGN_456_MONOMER

12. L-serine hydro-lyase [adding 1-C-(indol-3-yl)glycerol 3-phosphate; L-tryptophan and glyceraldehyde-3-phosphate-forming], EC 4.2.1.20
   H2O + D-glyceraldehyde 3-phosphate + L-tryptophan zwitterion <=> L-serine + (1S,2R)-1-C-(indol-3-yl)glycerol 3-phosphate(2-)  (intracellular)
   Genes: SP_1811 or SP_1812 or MetaCyc_GHGN_1819_MONOMER or MetaCyc_GHGN_1820_MONOMER

13. L-Serine:glyoxylate aminotransferase, EC 2.6.1.45
   L-serine + glyoxylate <=> glycine + 3-hydroxypyruvate  (intracellular)
   Genes: SP_1024

14. L-serine hydro-lyase (adding homocysteine; L-cystathionine-forming), EC 4.2.1.22
   H2O + L-cystathionine dizwitterion <=> homocysteine zwitterion + L-serine  (intracellular)
   Genes: MetaCyc_GHGN_2269_MONOMER

15. Trimethylaminoacetate:L-homosysteine S-methyltransferase, EC 2.1.1.5
   homocysteine zwitterion + betaine <=> N,N-dimethylglycine zwitterion + L-methionine zwitterion  (intracellular)
   Genes: SP_0585

16. L-threonine:NAD+ oxidoreductase, EC 1.1.1.103
   2 H(+) + NADH(2-) + L-2-amino-3-oxobutanoate <=> L-threonine zwitterion + NAD(+)  (intracellular)

17. L-threonine ammonia-lyase (2-oxobutanoate-forming), EC 4.3.1.19
   NH4(+) + 2-oxobutanoate <=> L-threonine zwitterion  (intracellular)
   Genes: SP_0450 or MetaCyc_GHGN_456_MONOMER

18. O-phospho-L-homoserine phosphate-lyase (adding water;L-threonine-forming), EC 4.2.3.1, 4.2.99.2
   O-phosphonato-L-homoserine(2-) + H2O <=> L-threonine zwitterion + phosphate  (intracellular)
   Genes: SP_2066 or MetaCyc_GHGN_2111_MONOMER

19. L-cystathionine cysteine-lyase (deaminating; 2-oxobutanoate-forming), EC 4.4.1.1
   H2O + L-cystathionine dizwitterion <=> NH4(+) + 2-oxobutanoate + L-cysteine zwitterion  (intracellular)
   Genes: MetaCyc_GHGN_2269_MONOMER

20. aminoacetone:oxygen oxidoreductase(deaminating), EC 1.4.3.21, 1.4.3.4
   NH4(+) + hydrogen peroxide + methylglyoxal <=> ammonioacetone + H2O + dioxygen  (intracellular)

Genes: SP_0240, SP_0984, SP_1655, MetaCyc_GHGN_246_MONOMER, MetaCyc_GHGN_988_MONOMER, MetaCyc_GHGN_1662_MONOMER, SP_1126, SP_0413, MetaCyc_GHGN_419_MONOMER, SP_1024, MetaCyc_GHGN_1029_MONOMER, SP_0450, MetaCyc_GHGN_456_MONOMER, SP_2066, MetaCyc_GHGN_2111_MONOMER, SP_1013, MetaCyc_GHGN_1018_MONOMER, SP_0105, SP_0106, SP_1360, MetaCyc_GHGN_1366_MONOMER, SP_1361, MetaCyc_GHGN_1367_MONOMER, SP_1161, SP_1811, SP_1812, MetaCyc_GHGN_1819_MONOMER, MetaCyc_GHGN_1820_MONOMER, SP_0585, MetaCyc_GHGN_2269_MONOMER

Subsystem: Glycine, serine and threonine metabolism